Cardiolipin Biosynthesis CL(16:1(9Z)/22:5(4Z,7Z,10Z,13Z,16Z)/18:1(11Z)/22:5(4Z,7Z,10Z,13Z,16Z)) (SMP0093283, PW094304)

Organism: Rattus norvegicus
Category: Metabolic

Description:
Cardiolipin (CL) is an important component of the inner mitochondrial membrane where it constitutes about 20% of the total lipid composition. It is essential for the optimal function of numerous enzymes that are involved in mitochondrial energy metabolism (Wikipedia). Cardiolipin biosynthesis occurs mainly in the mitochondria, but there also exists an alternative synthesis route for CDP-diacylglycerol that takes place in the endoplasmic reticulum. This second route may supplement this pathway. All membrane-localized enzymes are coloured dark green in the image. First, dihydroxyacetone phosphate (or glycerone phosphate) from glycolysis is used by the cytosolic enzyme glycerol-3-phosphate dehydrogenase [NAD(+)] to synthesize sn-glycerol 3-phosphate. Second, the mitochondrial outer membrane enzyme glycerol-3-phosphate acyltransferase esterifies an acyl-group to the sn-1 position of sn-glycerol 3-phosphate to form 1-acyl-sn-glycerol 3-phosphate (lysophosphatidic acid or LPA). Third, the enzyme 1-acyl-sn-glycerol-3-phosphate acyltransferase converts LPA into phosphatidic acid (PA or 1,2-diacyl-sn-glycerol 3-phosphate) by esterifying an acyl-group to the sn-2 position of the glycerol backbone. PA is then transferred to the inner mitochondrial membrane to continue cardiolipin synthesis. Fourth, magnesium-dependent phosphatidate cytidylyltransferase catalyzes the conversion of PA into CDP-diacylglycerol. Fifth, CDP-diacylglycerol--glycerol-3-phosphate 3-phosphatidyltransferase synthesizes phosphatidylglycerophosphate (PGP). Sixth, phosphatidylglycerophosphatase and protein-tyrosine phosphatase dephosphorylates PGP to form phosphatidylglycerol (PG). Last, cardiolipin synthase catalyzes the synthesis of cardiolipin by transferring a phosphatidyl group from a second CDP-diacylglycerol to PG. It requires a divalent metal cation cofactor.

Proteins:
Phosphatidate cytidylyltransferase (Cds2, G3V8W2); Phosphatidylglycerophosphatase and protein-tyrosine phosphatase 1 (Ptpmt1, G3V7B6); CDP-diacylglycerol--glycerol-3-phosphate 3-phosphatidyltransferase (Pgs1, D4A5W8); Cardiolipin synthase (CMP-forming) (Crls1, Q5U2V5); Glycerol-3-phosphate dehydrogenase [NAD(+)] (Gpd1l, D3ZAP9); Glycerol-3-phosphate acyltransferase 2, mitochondrial (Gpat2, D3ZI76); 1-acylglycerol-3-phosphate O-acyltransferase 1

Metabolites:
CDP-DG(16:1(9Z)/22:5(4Z,7Z,10Z,13Z,16Z)); CDP-DG(18:1(11Z)/22:5(4Z,7Z,10Z,13Z,16Z)); CL(16:1(9Z)/22:5(4Z,7Z,10Z,13Z,16Z)/18:1(11Z)/22:5(4Z,7Z,10Z,13Z,16Z)); Coenzyme A; Cytidine monophosphate; Cytidine triphosphate; Dihydroxyacetone phosphate; Glycerol 3-phosphate; Hydrogen Ion; LPA(16:1(9Z)/0:0); NAD; NADH; Osbondoyl-CoA; PA(16:1(9Z)/22:5(4Z,7Z,10Z,13Z,16Z)); PG(16:1(9Z)/22:5(4Z,7Z,10Z,13Z,16Z)); PGP(16:1(9Z)/22:5(4Z,7Z,10Z,13Z,16Z)); Palmitoleyl-CoA; Phosphate; Pyrophosphate; Water

Reactions and transport:
1. NADH + Dihydroxyacetone phosphate + Hydrogen Ion => NAD + Glycerol 3-phosphate; enzyme: Glycerol-3-phosphate dehydrogenase [NAD(+)], cytoplasmic (Gpd1l)
2. Palmitoleyl-CoA + Glycerol 3-phosphate => Coenzyme A + LPA(16:1(9Z)/0:0); enzyme: Glycerol-3-phosphate acyltransferase 2, mitochondrial (Gpat2)
3. Osbondoyl-CoA + LPA(16:1(9Z)/0:0) => Coenzyme A + PA(16:1(9Z)/22:5(4Z,7Z,10Z,13Z,16Z)); enzyme: 1-acylglycerol-3-phosphate O-acyltransferase 1
4. Transport: PA(16:1(9Z)/22:5(4Z,7Z,10Z,13Z,16Z)) [Mitochondrial Outer Membrane] => PA(16:1(9Z)/22:5(4Z,7Z,10Z,13Z,16Z)) [Mitochondrial Inner Membrane]
5. PA(16:1(9Z)/22:5(4Z,7Z,10Z,13Z,16Z)) + Cytidine triphosphate => Pyrophosphate + CDP-DG(16:1(9Z)/22:5(4Z,7Z,10Z,13Z,16Z)); enzyme: Phosphatidate cytidylyltransferase (Cds2); EC 2.7.7.41
6. Glycerol 3-phosphate + CDP-DG(16:1(9Z)/22:5(4Z,7Z,10Z,13Z,16Z)) => Cytidine monophosphate + PGP(16:1(9Z)/22:5(4Z,7Z,10Z,13Z,16Z)); enzyme: CDP-diacylglycerol--glycerol-3-phosphate 3-phosphatidyltransferase (Pgs1); EC 2.7.8.5
7. PGP(16:1(9Z)/22:5(4Z,7Z,10Z,13Z,16Z)) + Water => PG(16:1(9Z)/22:5(4Z,7Z,10Z,13Z,16Z)) + Phosphate; enzyme: Phosphatidylglycerophosphatase and protein-tyrosine phosphatase 1 (Ptpmt1)
8. CDP-DG(18:1(11Z)/22:5(4Z,7Z,10Z,13Z,16Z)) + PG(16:1(9Z)/22:5(4Z,7Z,10Z,13Z,16Z)) => Cytidine monophosphate + CL(16:1(9Z)/22:5(4Z,7Z,10Z,13Z,16Z)/18:1(11Z)/22:5(4Z,7Z,10Z,13Z,16Z)); enzyme: Cardiolipin synthase (CMP-forming) (Crls1)

Linked pathways:
Glycolysis via Dihydroxyacetone phosphate